One subsystem of Escherichia coli str. K-12 substr. MG1655 merged with RP_model_1_1 (brsynth/rptools), a genome-scale metabolic model of Escherichia coli K-12: 13 reactions and 12 genes.
The model file names no subsystems; reactions are grouped by the subsystem or pathway that their identifiers have in BiGG, VMH, KEGG or MetaCyc, so a group may be only a fragment of its pathway.

1. R1D4F4F2, EC 1.2.1.70
   H(+) + NADPH + Glu-tRNA(Glu) -> (S)-4-amino-5-oxopentanoate + NADP(+) + tRNA(Glu)  (cytoplasm)
   Genes: HEM1_ECOLI

2. R8B9B0F03, EC 5.4.3.8
   (S)-4-amino-5-oxopentanoate <-> 5-aminolevulinate  (cytoplasm)
   Genes: GSA_ECOLI

3. RBC32739D, EC 4.2.1.24
   2 5-aminolevulinate -> H(+) + 2 H2O + porphobilinogen  (cytoplasm)
   Genes: HEM2_ECOLI

4. R1F7067FD, EC 2.5.1.61, 4.3.1.8
   H2O + 4 porphobilinogen -> 4 NH4(+) + preuroporphyrinogen(8-)  (cytoplasm)
   Genes: HEM3_ECOLI

5. R40D1D1F, EC 4.2.1.75
   preuroporphyrinogen(8-) -> H2O + uroporphyrinogen III  (cytoplasm)
   Genes: HEM4_ECOLI

6. R4799A1CC, EC 4.1.1.37
   4 H(+) + uroporphyrinogen III -> 4 CO2 + coproporphyrinogen III  (cytoplasm)
   Genes: DCUP_ECOLI

7. R8C29940F, EC 1.3.98.3, 1.3.99.22
   2 S-adenosyl-L-methionine + coproporphyrinogen III -> 2 CO2 + 2 5'-deoxyadenosine + protoporphyrinogen IX + 2 L-methionine  (cytoplasm)
   Genes: HEMN_ECOLI

8. R585D4905, EC 1.3.3.4
   2 protoporphyrinogen IX + 3 O2 -> 6 H2O + 2 protoporphyrin IX  (cytoplasm)
   Genes: HEMG_ECOLI

9. RE7CA1416, EC 1.3.3.3
   2 H(+) + O2 + coproporphyrinogen III -> 2 CO2 + 2 H2O + protoporphyrinogen IX  (cytoplasm)
   Genes: HEM6_ECOLI

10. RC2158FA0, EC 2.1.1.107
   2 S-adenosyl-L-methionine + uroporphyrinogen III -> H(+) + 2 S-adenosyl-L-homocysteine + precorrin-2  (cytoplasm)
   Genes: CYSG_ECOLI or HEMX_ECOLI

11. RC5502FE5, EC 1.3.1.76
   precorrin-2 + NAD(+) -> 2 H(+) + NADH + sirohydrochlorin  (cytoplasm)
   Genes: CYSG_ECOLI

12. RA52020E4, EC 4.99.1.4
   Fe(2+) + sirohydrochlorin -> 2 H(+) + siroheme  (cytoplasm)
   Genes: CYSG_ECOLI

13. RB9D38C7E, EC 6.1.1.17, 6.1.1.24
   ATP + L-glutamate + tRNA(Glu) -> diphosphate + AMP + Glu-tRNA(Glu)  (cytoplasm)
   Genes: SYE_ECOLI

Genes: HEM1_ECOLI, HEM3_ECOLI, HEM4_ECOLI, DCUP_ECOLI, HEMG_ECOLI, GSA_ECOLI, HEMN_ECOLI, CYSG_ECOLI, SYE_ECOLI, HEM2_ECOLI, HEMX_ECOLI, HEM6_ECOLI

Subsystem: seed:Heme and Siroheme Biosynthesis